One subsystem of Path2Models BMID000000142511, a genome-scale metabolic model of Escherichia coli (strain ATCC 9637 / CCM 2024 / DSM 1116 / NCIMB 8666 / NRRL B-766 / W): 2 reactions and 8 genes.
The model assigns no subsystems; reactions are grouped by the KEGG pathway of their KEGG reaction, so a group may be only a fragment of its pathway. Arrows are two-way because the pipeline did not curate directions.

reaction | equation | compartment | EC | gene rule | PMID
D-alanine:D-alanine ligase (ADP-forming) | H(+) + D-alanyl-D-alanine + ADP + phosphate ⇌ 2 D-alanine zwitterion + ATP | intracellular | 6.3.2.4 | WFL_00445 or WFL_02225 or MetaCyc_GJE5_91_MONOMER or MetaCyc_GJE5_450_MONOMER | -
alanine racemase | D-alanine zwitterion ⇌ L-alanine zwitterion | intracellular | 5.1.1.1 | WFL_06245 or WFL_21485 or MetaCyc_GJE5_1272_MONOMER or MetaCyc_GJE5_4405_MONOMER | -

Subsystem: D-Alanine metabolism